Generic genome-scale metabolic model of Homo sapiens (WalhoutLab/eFPA): ROS detoxification
Organism: Homo sapiens
10 reactions and 4 genes.

1. HMR_3960, EC 1.15.1.1
   2 H+ + 2 O2- → H2O2 + O2  (cytosol)
   Genes: SOD3 or SOD2 or SOD1
   Evidence: PMID 17603022, 6240978, 7876265

2. HMR_3980, EC 1.11.1.6
   2 H2O2 → 2 H2O + O2  (cytosol)
   Genes: CAT
   Evidence: PMID 12054464, 1657986

3. HMR_3982, EC 1.11.1.6
   2 H2O2 → 2 H2O + O2  (mitochondria)
   Genes: CAT
   Evidence: PMID 12054464, 1657986

4. HMR_4767, EC 2.4.1.95
   bilirubin + bilirubin-bisglucuronoside → 2 bilirubin-monoglucuronoside  (endoplasmic reticulum)

5. HMR_6608
   hydroxide ⇌ hydroxyl radical  (cytosol)

6. HMR_8409, EC 1.15.1.1
   2 H+ + 2 O2- → H2O2 + O2  (extracellular)
   Genes: SOD3

7. HMR_8410, EC 1.15.1.1
   2 H+ + 2 O2- → H2O2 + O2  (mitochondria)
   Genes: SOD2

8. HMR_8413, EC 1.15.1.1
   2 H+ + 2 O2- → H2O2 + O2  (nucleus)
   Genes: SOD1

9. HMR_8415, EC 1.15.1.1
   2 H+ + 2 O2- → H2O2 + O2  (peroxisome)
   Genes: SOD1

10. Catalase (CATr)
   2 H2O2 → 2 H2O + O2  (endoplasmic reticulum)

Genes: SOD3, SOD2, SOD1, CAT